AGORA2 Salmonella enterica subsp enterica serovar Agona str 35 H 08: Transport, periplasmatic (part 2 of 2)
Organism: Salmonella enterica subsp enterica serovar Agona str 35 H 08
434 reactions.

reaction | equation | compartment | EC | gene rule | PMID
Gly-Cys diffusion extracellular to periplasm | Gly-Cys [extracellular space] ⇌ Gly-Cys [periplasm] | several | - | - | -
Gly-Cys ABC transporter, periplasmatic | ATP [cytosol] + Gly-Cys [periplasm] + H2O [cytosol] → ADP [cytosol] + Gly-Cys [cytosol] + H+ [cytosol] + phosphate [cytosol] | several | - | - | -
Glycerol diffusion extracellular to periplasm | Glycerol [extracellular space] ⇌ Glycerol [periplasm] | several | - | - | -
Glycerol Transport via Channel, periplasmatic | Glycerol [cytosol] ⇌ Glycerol [periplasm] | several | - | - | -
Glycyl-L-glutamine diffusion extracellular to periplasm | Glycyl-L-glutamine [extracellular space] ⇌ Glycyl-L-glutamine [periplasm] | several | - | - | -
Glycyl-L-glutamine transport via ABC system, periplasmatic | ATP [cytosol] + Glycyl-L-glutamine [periplasm] + H2O [cytosol] → ADP [cytosol] + Glycyl-L-glutamine [cytosol] + H+ [cytosol] + phosphate [cytosol] | several | - | - | -
Glycyl-L-glutamate diffusion extracellular to periplasm | Glycyl-L-glutamate [extracellular space] ⇌ Glycyl-L-glutamate [periplasm] | several | - | - | -
Glycyl-L-glutamate transport via ABC system, periplasmatic | ATP [cytosol] + Glycyl-L-glutamate [periplasm] + H2O [cytosol] → ADP [cytosol] + Glycyl-L-glutamate [cytosol] + H+ [cytosol] + phosphate [cytosol] | several | - | - | -
Glycylleucine diffusion extracellular to periplasm | Glycylleucine [extracellular space] ⇌ Glycylleucine [periplasm] | several | - | - | -
Transport of Glycylleucine by the Apical Pept1 Amino Acid Transporters, periplasmatic | Glycylleucine [periplasm] + H+ [periplasm] → Glycylleucine [cytosol] + H+ [cytosol] | several | - | - | -
Glycyl-L-methionine diffusion extracellular to periplasm | Glycyl-L-methionine [extracellular space] ⇌ Glycyl-L-methionine [periplasm] | several | - | - | -
Glycyl-L-methionine transport via ABC system, periplasmatic | ATP [cytosol] + Glycyl-L-methionine [periplasm] + H2O [cytosol] → ADP [cytosol] + Glycyl-L-methionine [cytosol] + H+ [cytosol] + phosphate [cytosol] | several | - | - | -
Glycylphenylalanine diffusion extracellular to periplasm | Glycylphenylalanine [extracellular space] ⇌ Glycylphenylalanine [periplasm] | several | - | - | -
Glycyl-L-phenylalanine transport via ABC system, periplasmatic | ATP [cytosol] + Glycylphenylalanine [periplasm] + H2O [cytosol] → ADP [cytosol] + Glycylphenylalanine [cytosol] + H+ [cytosol] + phosphate [cytosol] | several | - | - | -
Glycylproline diffusion extracellular to periplasm | Glycylproline [extracellular space] ⇌ Glycylproline [periplasm] | several | - | - | -
Glycyl-L-proline transport via ABC system, periplasmatic | ATP [cytosol] + Glycylproline [periplasm] + H2O [cytosol] → ADP [cytosol] + Glycylproline [cytosol] + H+ [cytosol] + phosphate [cytosol] | several | - | - | -
Glycyl-L-tyrosine diffusion extracellular to periplasm | Glycyl-L-tyrosine [extracellular space] ⇌ Glycyl-L-tyrosine [periplasm] | several | - | - | -
Glycyl-L-tyrosine transport via ABC system, periplasmatic | ATP [cytosol] + Glycyl-L-tyrosine [periplasm] + H2O [cytosol] → ADP [cytosol] + Glycyl-L-tyrosine [cytosol] + H+ [cytosol] + phosphate [cytosol] | several | - | - | -
Glycine diffusion extracellular to periplasm | Glycine [extracellular space] ⇌ Glycine [periplasm] | several | - | - | -
Glycine Reversible Transport via Proton Symport, periplasmatic | Glycine [periplasm] + H+ [periplasm] ⇌ Glycine [cytosol] + H+ [cytosol] | several | - | - | -
Guanosine diffusion extracellular to periplasm | Guanosine [extracellular space] ⇌ Guanosine [periplasm] | several | - | - | -
Guanosine Transport in via Proton Symport Reversible, periplasmatic | Guanosine [periplasm] + H+ [periplasm] ⇌ Guanosine [cytosol] + H+ [cytosol] | several | - | - | -
Water diffusion extracellular to periplasm | H2O [extracellular space] ⇌ H2O [periplasm] | several | - | - | -
H2O Transport via Diffusion, periplasmatic | H2O [periplasm] ⇌ H2O [cytosol] | several | - | - | -
Hydrogen sulfide diffusion extracellular to periplasm | Hydrogen sulfide [extracellular space] ⇌ Hydrogen sulfide [periplasm] | several | - | - | -
h2s transport (diffusion), periplasmatic | Hydrogen sulfide [periplasm] ⇌ Hydrogen sulfide [cytosol] | several | - | - | -
Hexadecanoate (n-C16:0) diffusion extracellular to periplasm | Hexadecanoate (n-C16:0) [extracellular space] ⇌ Hexadecanoate (n-C16:0) [periplasm] | several | - | - | -
Hexadecanoate transport via proton symport, periplasmatic | H+ [periplasm] + Hexadecanoate (n-C16:0) [periplasm] → H+ [cytosol] + Hexadecanoate (n-C16:0) [cytosol] | several | - | - | -
Mercury (Hg+2) ABC transporter, periplasmatic | ATP [cytosol] + H2O [cytosol] + Hg2+ [cytosol] → ADP [cytosol] + H+ [cytosol] + Hg2+ [periplasm] + phosphate [cytosol] | several | - | - | -
Hg2+ diffusion extracellular to periplasm | Hg2+ [extracellular space] ⇌ Hg2+ [periplasm] | several | - | - | -
L-histidine diffusion extracellular to periplasm | L-histidine [extracellular space] ⇌ L-histidine [periplasm] | several | - | - | -
Transport of L-Histidine by Y+ Transporter, periplasmatic | L-histidine [cytosol] ⇌ L-histidine [periplasm] | several | - | - | -
L-histidine transport via ABC system, periplasmatic | ATP [cytosol] + H2O [cytosol] + L-histidine [periplasm] → ADP [cytosol] + H+ [cytosol] + L-histidine [cytosol] + phosphate [cytosol] | several | 3.6.3.21 | - | -
L histidine transport in via proton symport, periplasmatic | H+ [periplasm] + L-histidine [periplasm] → H+ [cytosol] + L-histidine [cytosol] | several | - | - | -
Hypoxanthine diffusion extracellular to periplasm | Hypoxanthine [extracellular space] ⇌ Hypoxanthine [periplasm] | several | - | - | -
Hypoxanthine transport irreversible, periplasmatic | Hypoxanthine [periplasm] → Hypoxanthine [cytosol] | several | - | - | -
proton diffusion extracellular to periplasm | H+ [extracellular space] ⇌ H+ [periplasm] | several | - | - | -
L-Idonate diffusion extracellular to periplasm | L-Idonate [extracellular space] ⇌ L-Idonate [periplasm] | several | - | - | -
L-idonate transport via proton symport, reversible, periplasmatic | H+ [periplasm] + L-Idonate [periplasm] ⇌ H+ [cytosol] + L-Idonate [cytosol] | several | 3.6.3 | - | -
L-isoleucine diffusion extracellular to periplasm | L-isoleucine [extracellular space] ⇌ L-isoleucine [periplasm] | several | - | - | -
L-isoleucine transport via ABC system, periplasmatic | ATP [cytosol] + H2O [cytosol] + L-isoleucine [periplasm] → ADP [cytosol] + H+ [cytosol] + L-isoleucine [cytosol] + phosphate [cytosol] | several | - | - | -
L-isoleucine reversible transport via proton symport, periplasmatic | H+ [periplasm] + L-isoleucine [periplasm] ⇌ H+ [cytosol] + L-isoleucine [cytosol] | several | - | - | -
myo-inositol diffusion extracellular to periplasm | myo-inositol [extracellular space] ⇌ myo-inositol [periplasm] | several | - | - | -
Transport of Inositol via Proton Symport, periplasmatic | H+ [periplasm] + myo-inositol [periplasm] ⇌ H+ [cytosol] + myo-inositol [cytosol] | several | - | - | -
Inosine diffusion extracellular to periplasm | Inosine [extracellular space] ⇌ Inosine [periplasm] | several | - | - | -
Inosine Transport in via Proton Symport, Reversible, periplasmatic | H+ [periplasm] + Inosine [periplasm] ⇌ H+ [cytosol] + Inosine [cytosol] | several | - | - | -
Isoniazid diffusion extracellular to periplasm | Isoniazid [extracellular space] ⇌ Isoniazid [periplasm] | several | - | - | -
Isoniazid permease, periplasmatic | Isoniazid [periplasm] ⇌ Isoniazid [cytosol] | several | - | - | -
potassium diffusion extracellular to periplasm | potassium [extracellular space] ⇌ potassium [periplasm] | several | - | - | -
potassium transport via uniport reversible (facilitated diffusion), periplasmatic | potassium [periplasm] ⇌ potassium [cytosol] | several | - | - | -
potassium proton antiporter irreversible, periplasmatic | H+ [periplasm] + potassium [cytosol] → H+ [cytosol] + potassium [periplasm] | several | - | - | -
D-lactate diffusion extracellular to periplasm | D-lactate [extracellular space] ⇌ D-lactate [periplasm] | several | - | - | -
D-Lactate Transport via Proton Symport, periplasmatic | H+ [periplasm] + D-lactate [periplasm] ⇌ H+ [cytosol] + D-lactate [cytosol] | several | - | - | -
L-lactate diffusion extracellular to periplasm | L-lactate [extracellular space] ⇌ L-lactate [periplasm] | several | - | - | -
L-Lactate Reversible Transport via Proton Symport, periplasmatic | H+ [periplasm] + L-lactate [periplasm] ⇌ H+ [cytosol] + L-lactate [cytosol] | several | - | - | -
L-leucine diffusion extracellular to periplasm | L-leucine [extracellular space] ⇌ L-leucine [periplasm] | several | - | - | -
L-leucine transport via ABC system, periplasmatic | ATP [cytosol] + H2O [cytosol] + L-leucine [periplasm] → ADP [cytosol] + H+ [cytosol] + L-leucine [cytosol] + phosphate [cytosol] | several | - | - | -
L-leucine reversible transport via proton symport, periplasmatic | H+ [periplasm] + L-leucine [periplasm] ⇌ H+ [cytosol] + L-leucine [cytosol] | several | - | - | -
Glycodeoxycholic Acid diffusion extracellular to periplasm | Glycodeoxycholic Acid [extracellular space] ⇌ Glycodeoxycholic Acid [periplasm] | several | - | - | -
Maltohexaose diffusion extracellular to periplasm | Maltohexaose [extracellular space] ⇌ Maltohexaose [periplasm] | several | - | - | -
maltohexaose transport via ABC system, periplasmatic | ATP [cytosol] + H2O [cytosol] + Maltohexaose [periplasm] → ADP [cytosol] + H+ [cytosol] + Maltohexaose [cytosol] + phosphate [cytosol] | several | - | - | -
maltotriose diffusion extracellular to periplasm | maltotriose [extracellular space] ⇌ maltotriose [periplasm] | several | - | - | -
Maltotriose transport via ABC system, periplasmatic | ATP [cytosol] + H2O [cytosol] + maltotriose [periplasm] → ADP [cytosol] + H+ [cytosol] + maltotriose [cytosol] + phosphate [cytosol] | several | 3.6.3 | - | -
Maltose diffusion extracellular to periplasm | Maltose [extracellular space] ⇌ Maltose [periplasm] | several | - | - | -
maltose transport via ABC system, periplasmatic | ATP [cytosol] + H2O [cytosol] + Maltose [periplasm] → ADP [cytosol] + H+ [cytosol] + Maltose [cytosol] + phosphate [cytosol] | several | 3.6.3.19 | - | -
maltose transport via PEP:Pyr PTS, periplasmatic | Maltose [periplasm] + Phosphoenolpyruvate [cytosol] → Maltose 6-phosphate [cytosol] + Pyruvate [cytosol] | several | - | - | -
(S)-malate(2-) diffusion extracellular to periplasm | L-malate [extracellular space] ⇌ L-malate [periplasm] | several | - | - | -
na1[c]/malate symporter, periplasmatic | L-malate [periplasm] + Sodium [periplasm] ⇌ L-malate [cytosol] + Sodium [cytosol] | several | - | - | -
L-malate reversible transport via proton symport, periplasmatic | H+ [periplasm] + L-malate [periplasm] ⇌ H+ [cytosol] + L-malate [cytosol] | several | - | - | -
Malate transport via proton symport (2 H), periplasmatic | 2 H+ [periplasm] + L-malate [periplasm] → 2 H+ [cytosol] + L-malate [cytosol] | several | - | - | -
D-Mannose 6-phosphate diffusion extracellular to periplasm | D-Mannose 6-phosphate [extracellular space] ⇌ D-Mannose 6-phosphate [periplasm] | several | - | - | -
Mannose-6-phosphate transport via phosphate antiport, periplasmatic | D-Mannose 6-phosphate [periplasm] + 2 phosphate [cytosol] → D-Mannose 6-phosphate [cytosol] + 2 phosphate [periplasm] | several | - | - | -
mannotriose (beta-1,4) diffusion extracellular to periplasm | mannotriose (beta-1,4) [extracellular space] ⇌ mannotriose (beta-1,4) [periplasm] | several | - | - | -
mannotriose transport via ABC transporter, periplasmatic | ATP [cytosol] + H2O [cytosol] + mannotriose (beta-1,4) [periplasm] → ADP [cytosol] + H+ [cytosol] + mannotriose (beta-1,4) [cytosol] + phosphate [cytosol] | several | - | - | -
D-Mannose diffusion extracellular to periplasm | D-Mannose [extracellular space] ⇌ D-Mannose [periplasm] | several | - | - | -
mannose transport via ABC transporter, periplasmatic | ATP [cytosol] + H2O [cytosol] + D-Mannose [periplasm] → ADP [cytosol] + H+ [cytosol] + D-Mannose [cytosol] + phosphate [cytosol] | several | - | - | -
D-mannose transport via PEP:Pyr PTS, periplasmatic | D-Mannose [periplasm] + Phosphoenolpyruvate [cytosol] → D-Mannose 6-phosphate [cytosol] + Pyruvate [cytosol] | several | - | - | -
Melibiose diffusion extracellular to periplasm | Melibiose [extracellular space] ⇌ Melibiose [periplasm] | several | - | - | -
melibiose transport via ABC system (import), periplasmatic | ATP [cytosol] + H2O [cytosol] + Melibiose [periplasm] → ADP [cytosol] + H+ [cytosol] + Melibiose [cytosol] + phosphate [cytosol] | several | - | - | -
Melibiose transport in via symport, reversible, periplasmatic | H+ [periplasm] + Melibiose [periplasm] ⇌ H+ [cytosol] + Melibiose [cytosol] | several | - | - | -
methanol diffusion extracellular to periplasm | methanol [extracellular space] ⇌ methanol [periplasm] | several | - | - | -
Methanol Diffusion, periplasmatic | methanol [periplasm] ⇌ methanol [cytosol] | several | - | - | -
L-methionyl-L-alanine diffusion extracellular to periplasm | L-methionyl-L-alanine [extracellular space] ⇌ L-methionyl-L-alanine [periplasm] | several | - | - | -
L-methionyl-L-alanine transport via ABC system, periplasmatic | ATP [cytosol] + H2O [cytosol] + L-methionyl-L-alanine [periplasm] → ADP [cytosol] + H+ [cytosol] + L-methionyl-L-alanine [cytosol] + phosphate [cytosol] | several | - | - | -
L-methionine-R-sulfoxide diffusion extracellular to periplasm | L-methionine-R-sulfoxide [extracellular space] ⇌ L-methionine-R-sulfoxide [periplasm] | several | - | - | -
L-methionine R-oxide transport via ABC system, periplasmatic | ATP [cytosol] + H2O [cytosol] + L-methionine-R-sulfoxide [periplasm] → ADP [cytosol] + H+ [cytosol] + L-methionine-R-sulfoxide [cytosol] + phosphate [cytosol] | several | - | - | -
L-Methionine Sulfoxide diffusion extracellular to periplasm | L-Methionine Sulfoxide [extracellular space] ⇌ L-Methionine Sulfoxide [periplasm] | several | - | - | -
L-methionine S-oxide transport via ABC system, periplasmatic | ATP [cytosol] + H2O [cytosol] + L-Methionine Sulfoxide [periplasm] → ADP [cytosol] + H+ [cytosol] + L-Methionine Sulfoxide [cytosol] + phosphate [cytosol] | several | - | - | -
D-Methionine diffusion extracellular to periplasm | D-Methionine [extracellular space] ⇌ D-Methionine [periplasm] | several | - | - | -
D-methionine transport via ABC system, periplasmatic | ATP [cytosol] + H2O [cytosol] + D-Methionine [periplasm] → ADP [cytosol] + H+ [cytosol] + D-Methionine [cytosol] + phosphate [cytosol] | several | - | - | -
L-methionine diffusion extracellular to periplasm | L-methionine [extracellular space] ⇌ L-methionine [periplasm] | several | - | - | -
L-methionine transport via ABC system, periplasmatic | ATP [cytosol] + H2O [cytosol] + L-methionine [periplasm] → ADP [cytosol] + H+ [cytosol] + L-methionine [cytosol] + phosphate [cytosol] | several | - | - | -
magnesium diffusion extracellular to periplasm | magnesium [extracellular space] ⇌ magnesium [periplasm] | several | - | - | -
magnesium transport via ABC system, periplasmatic | ATP [cytosol] + H2O [cytosol] + magnesium [periplasm] → ADP [cytosol] + H+ [cytosol] + magnesium [cytosol] + phosphate [cytosol] | several | - | - | -
magnesium transport in/out via permease (no H+), periplasmatic | magnesium [cytosol] ⇌ magnesium [periplasm] | several | - | - | -
Menaquinone Secretion/ Uptake (Menaquinone 8), periplasmatic | Menaquinone 8 [cytosol] ⇌ Menaquinone 8 [periplasm] | several | - | - | -
Menaquinone 8 diffusion extracellular to periplasm | Menaquinone 8 [extracellular space] ⇌ Menaquinone 8 [periplasm] | several | - | - | -
Mn2+ diffusion extracellular to periplasm | Mn2+ [extracellular space] ⇌ Mn2+ [periplasm] | several | - | - | -
manganese transport via ABC system, periplasmatic | ATP [cytosol] + H2O [cytosol] + Mn2+ [periplasm] → ADP [cytosol] + H+ [cytosol] + Mn2+ [cytosol] + phosphate [cytosol] | several | - | - | -
manganese transport in via proton symport, periplasmatic | H+ [periplasm] + Mn2+ [periplasm] → H+ [cytosol] + Mn2+ [cytosol] | several | - | - | -
D-Mannitol diffusion extracellular to periplasm | D-Mannitol [extracellular space] ⇌ D-Mannitol [periplasm] | several | - | - | -
mannitol transport via PEP:Pyr PTS, periplasmatic | D-Mannitol [periplasm] + Phosphoenolpyruvate [cytosol] → D-Mannitol 1-phosphate [cytosol] + Pyruvate [cytosol] | several | - | - | -
Sodium diffusion extracellular to periplasm | Sodium [extracellular space] ⇌ Sodium [periplasm] | several | - | - | -
sodium transport out via proton antiport, periplasmatic | H+ [periplasm] + Sodium [cytosol] → H+ [cytosol] + Sodium [periplasm] | several | - | - | -
Nitrosochloramphenicol diffusion extracellular to periplasm | Nitrosochloramphenicol [extracellular space] ⇌ Nitrosochloramphenicol [periplasm] | several | - | - | -
Transport of Ammonium ion, periplasmatic | Ammonium [periplasm] ⇌ Ammonium [cytosol] | several | - | - | -
Ammonium diffusion extracellular to periplasm | Ammonium [extracellular space] ⇌ Ammonium [periplasm] | several | - | - | -
nickel diffusion extracellular to periplasm | nickel [extracellular space] ⇌ nickel [periplasm] | several | - | - | -
nickel transport via ABC system, periplasmatic | ATP [cytosol] + H2O [cytosol] + nickel [periplasm] → ADP [cytosol] + H+ [cytosol] + nickel [cytosol] + phosphate [cytosol] | several | - | - | -
NMN diffusion extracellular to periplasm | NMN [extracellular space] ⇌ NMN [periplasm] | several | - | - | -
NMN permease, periplasmatic | NMN [periplasm] → NMN [cytosol] | several | - | - | -
Nitrite diffusion extracellular to periplasm | Nitrite [extracellular space] ⇌ Nitrite [periplasm] | several | - | - | -
nitrite transport in via proton symport, irreversible, periplasmatic | H+ [periplasm] + Nitrite [periplasm] → H+ [cytosol] + Nitrite [cytosol] | several | - | - | -
nitrate transport in via nitrite antiport, periplasmatic | Nitrite [cytosol] + Nitrate [periplasm] → Nitrite [periplasm] + Nitrate [cytosol] | several | - | - | -
Nitrate diffusion extracellular to periplasm | Nitrate [extracellular space] ⇌ Nitrate [periplasm] | several | - | - | -
nitrate transport in via proton symport, periplasmatic | H+ [periplasm] + Nitrate [periplasm] → H+ [cytosol] + Nitrate [cytosol] | several | - | - | -
Nitrazepam, Benzalin, Neozepam diffusion extracellular to periplasm | Nitrazepam, Benzalin, Neozepam [extracellular space] ⇌ Nitrazepam, Benzalin, Neozepam [periplasm] | several | - | - | -
O2 transport in via diffusion, periplasmatic | O2 [periplasm] → O2 [cytosol] | several | - | - | -
O2 diffusion extracellular to periplasm | O2 [extracellular space] ⇌ O2 [periplasm] | several | - | - | -
Oxaloacetate diffusion extracellular to periplasm | Oxaloacetate [extracellular space] ⇌ Oxaloacetate [periplasm] | several | 5.3.2.2 | - | -
Oxaloacetate transport in via proton symport reversible, periplasmatic | H+ [periplasm] + Oxaloacetate [periplasm] ⇌ H+ [cytosol] + Oxaloacetate [cytosol] | several | - | - | -
octadecanoate (n-C18:0) diffusion extracellular to periplasm | octadecanoate (n-C18:0) [extracellular space] ⇌ octadecanoate (n-C18:0) [periplasm] | several | - | - | -
Octadecanoate transport via proton symport, periplasmatic | H+ [periplasm] + octadecanoate (n-C18:0) [periplasm] → H+ [cytosol] + octadecanoate (n-C18:0) [cytosol] | several | - | - | -
Oxalate secretion by diffusion, periplasmatic | oxalate(2-) [cytosol] → oxalate(2-) [periplasm] | several | - | - | -
oxalate(2-) diffusion extracellular to periplasm | oxalate(2-) [extracellular space] ⇌ oxalate(2-) [periplasm] | several | - | - | -
Lead diffusion extracellular to periplasm | Lead [extracellular space] ⇌ Lead [periplasm] | several | - | - | -
Lead (Pb+2) ABC transporter, periplasmatic | ATP [cytosol] + H2O [cytosol] + Lead [cytosol] → ADP [cytosol] + H+ [cytosol] + Lead [periplasm] + phosphate [cytosol] | several | - | - | -
p-Cresol diffusion extracellular to periplasm | p-Cresol [extracellular space] ⇌ p-Cresol [periplasm] | several | - | - | -
p-cresol transport via proton symport, periplasmatic | H+ [periplasm] + p-Cresol [periplasm] ⇌ H+ [cytosol] + p-Cresol [cytosol] | several | - | - | -
Protoheme diffusion extracellular to periplasm | Protoheme [extracellular space] ⇌ Protoheme [periplasm] | several | - | - | -
Heme transport via ABC system, periplasmatic | ATP [cytosol] + H2O [cytosol] + Protoheme [periplasm] → ADP [cytosol] + H+ [cytosol] + Protoheme [cytosol] + phosphate [cytosol] | several | - | - | -
L-phenylalanine diffusion extracellular to periplasm | L-phenylalanine [extracellular space] ⇌ L-phenylalanine [periplasm] | several | - | - | -
L-phenylalanine transport via proton symport, periplasmatic | H+ [periplasm] + L-phenylalanine [periplasm] → H+ [cytosol] + L-phenylalanine [cytosol] | several | - | - | -
Transport of L-Phenylalanine  via Diffusion, periplasmatic | L-phenylalanine [periplasm] ⇌ L-phenylalanine [cytosol] | several | - | - | -
Pimelate diffusion extracellular to periplasm | Pimelate [extracellular space] ⇌ Pimelate [periplasm] | several | - | - | -
pimelate transport via diffusion, reversible, periplasmatic | Pimelate [periplasm] ⇌ Pimelate [cytosol] | several | - | - | -
phosphate transport via ABC system, periplasmatic | ATP [cytosol] + H2O [cytosol] + phosphate [periplasm] → ADP [cytosol] + H+ [cytosol] + 2 phosphate [cytosol] | several | - | - | -
PIt6b irreversible, periplasmatic | H+ [periplasm] + phosphate [periplasm] → H+ [cytosol] + phosphate [cytosol] | several | - | - | -
PIt7ir, periplasmatic | 3 Sodium [periplasm] + phosphate [periplasm] → 3 Sodium [cytosol] + phosphate [cytosol] | several | - | - | -
hydrogenphosphate diffusion extracellular to periplasm | phosphate [extracellular space] ⇌ phosphate [periplasm] | several | - | - | -
(R)-Pantothenate diffusion extracellular to periplasm | (R)-Pantothenate [extracellular space] ⇌ (R)-Pantothenate [periplasm] | several | - | - | -
Pantothenate sodium symporter, periplasmatic | Sodium [periplasm] + (R)-Pantothenate [periplasm] → Sodium [cytosol] + (R)-Pantothenate [cytosol] | several | - | - | -
Propionate transport via proton symport reversible, periplasmatic | H+ [cytosol] + Propionate [cytosol] ⇌ H+ [periplasm] + Propionate [periplasm] | several | - | - | -
propionate diffusion extracellular to periplasm | Propionate [extracellular space] ⇌ Propionate [periplasm] | several | - | - | -
Diphosphate exporter, periplasmatic | Diphosphate [cytosol] → Diphosphate [periplasm] | several | - | - | -
Diphosphate diffusion extracellular to periplasm | Diphosphate [extracellular space] ⇌ Diphosphate [periplasm] | several | - | - | -
Phenylpropanoate diffusion extracellular to periplasm | Phenylpropanoate [extracellular space] ⇌ Phenylpropanoate [periplasm] | several | - | - | -
3-phenylpropionate transport via proton symport, reversible, periplasmatic | H+ [periplasm] + Phenylpropanoate [periplasm] ⇌ H+ [cytosol] + Phenylpropanoate [cytosol] | several | - | - | -
L-proline diffusion extracellular to periplasm | L-proline [extracellular space] ⇌ L-proline [periplasm] | several | - | - | -
Transport of Proline via Pat4, periplasmatic | L-proline [periplasm] ⇌ L-proline [cytosol] | several | - | - | -
L-proline transport via ABC system, periplasmatic | ATP [cytosol] + H2O [cytosol] + L-proline [periplasm] → ADP [cytosol] + H+ [cytosol] + phosphate [cytosol] + L-proline [cytosol] | several | - | - | -
L proline transport in via proton symport, periplasmatic | H+ [periplasm] + L-proline [periplasm] → H+ [cytosol] + L-proline [cytosol] | several | - | - | -
Na+/Proline-L Symporter, periplasmatic | Sodium [periplasm] + L-proline [periplasm] → Sodium [cytosol] + L-proline [cytosol] | several | - | - | -
Putrescine diffusion extracellular to periplasm | Putrescine [extracellular space] ⇌ Putrescine [periplasm] | several | - | - | -
Putrescine-ABC transport, periplasmatic | ATP [cytosol] + H2O [cytosol] + Putrescine [periplasm] → ADP [cytosol] + H+ [cytosol] + phosphate [cytosol] + Putrescine [cytosol] | several | 3.6.3.31 | - | -
putrescine transport in via proton symport, periplasmatic | H+ [periplasm] + Putrescine [periplasm] → H+ [cytosol] + Putrescine [cytosol] | several | - | - | -
pyruvate diffusion extracellular to periplasm | Pyruvate [extracellular space] ⇌ Pyruvate [periplasm] | several | - | - | -
D-ribose diffusion extracellular to periplasm | D-ribose [extracellular space] ⇌ D-ribose [periplasm] | several | - | - | -
D-ribose transport via ABC system, periplasmatic | ATP [cytosol] + H2O [cytosol] + D-ribose [periplasm] → ADP [cytosol] + H+ [cytosol] + phosphate [cytosol] + D-ribose [cytosol] | several | 3.6.3.17 | - | -
D-ribose transport out via ABC system, periplasmatic | ATP [cytosol] + H2O [cytosol] + D-ribose [cytosol] → ADP [cytosol] + H+ [cytosol] + phosphate [cytosol] + D-ribose [periplasm] | several | - | - | -
L-Rhamnose diffusion extracellular to periplasm | L-Rhamnose [extracellular space] ⇌ L-Rhamnose [periplasm] | several | - | - | -
L-rhamnose transport via proton symport, periplasmatic | H+ [periplasm] + L-Rhamnose [periplasm] ⇌ H+ [cytosol] + L-Rhamnose [cytosol] | several | - | - | -
Salicin diffusion extracellular to periplasm | Salicin [extracellular space] ⇌ Salicin [periplasm] | several | - | - | -
salicin transport via PEP:Pyr PTS, periplasmatic | Phosphoenolpyruvate [cytosol] + Salicin [periplasm] → Pyruvate [cytosol] + Salicin 6-phosphate [cytosol] | several | - | - | -
D-glucitol diffusion extracellular to periplasm | D-glucitol [extracellular space] ⇌ D-glucitol [periplasm] | several | - | - | -
D sorbitol transport via PEPPyr PTS, periplasmatic | Phosphoenolpyruvate [cytosol] + D-glucitol [periplasm] → Pyruvate [cytosol] + D-Sorbitol 6-phosphate [cytosol] | several | - | - | -
D sorbitol transport in via proton symport, periplasmatic | H+ [periplasm] + D-glucitol [periplasm] ⇌ H+ [cytosol] + D-glucitol [cytosol] | several | - | - | -
selenite diffusion extracellular to periplasm | selenite [extracellular space] ⇌ selenite [periplasm] | several | - | - | -
selenate diffusion extracellular to periplasm | selenate [extracellular space] ⇌ selenate [periplasm] | several | - | - | -
D-serine diffusion extracellular to periplasm | D-serine [extracellular space] ⇌ D-serine [periplasm] | several | - | - | -
d_Serine transport via proton symport, periplasmatic | H+ [periplasm] + D-serine [periplasm] ⇌ H+ [cytosol] + D-serine [cytosol] | several | - | - | -
L-serine diffusion extracellular to periplasm | L-serine [extracellular space] ⇌ L-serine [periplasm] | several | - | - | -
Major Facilitator (Mfs) Tcdb:2.A.18.8.1, periplasmatic | H+ [periplasm] + L-serine [periplasm] → H+ [cytosol] + L-serine [cytosol] | several | - | - | -
Major Facilitator (Mfs) Tcdb:2.A.1.44.1, periplasmatic | L-serine [periplasm] ⇌ L-serine [cytosol] | several | - | - | -
Siroheme diffusion extracellular to periplasm | Siroheme [extracellular space] ⇌ Siroheme [periplasm] | several | - | - | -
Siroheme transport via ABC system, periplasmatic | ATP [cytosol] + H2O [cytosol] + Siroheme [periplasm] → ADP [cytosol] + H+ [cytosol] + phosphate [cytosol] + Siroheme [cytosol] | several | - | - | -
sulfate diffusion extracellular to periplasm | sulfate [extracellular space] ⇌ sulfate [periplasm] | several | - | - | -
sulfate transport via ABC system, periplasmatic | ATP [cytosol] + H2O [cytosol] + sulfate [periplasm] → ADP [cytosol] + H+ [cytosol] + phosphate [cytosol] + sulfate [cytosol] | several | 3.6.3.25 | - | -
Spermidine diffusion extracellular to periplasm | Spermidine [extracellular space] ⇌ Spermidine [periplasm] | several | - | - | -
spermidine transport via ABC system, periplasmatic | ATP [cytosol] + H2O [cytosol] + Spermidine [periplasm] → ADP [cytosol] + H+ [cytosol] + phosphate [cytosol] + Spermidine [cytosol] | several | 3.6.3.31 | - | -
Sucrose diffusion extracellular to periplasm | Sucrose [extracellular space] ⇌ Sucrose [periplasm] | several | - | - | -
sucrose transport via PEP:Pyr PTS, periplasmatic | Phosphoenolpyruvate [cytosol] + Sucrose [periplasm] → Pyruvate [cytosol] + Sucrose 6-phosphate [cytosol] | several | - | - | -
Taurine diffusion extracellular to periplasm | Taurine [extracellular space] ⇌ Taurine [periplasm] | several | - | - | -
Taurocholate diffusion extracellular to periplasm | taurocholate [extracellular space] ⇌ taurocholate [periplasm] | several | - | - | -
taurochenodeoxycholate diffusion extracellular to periplasm | taurochenodeoxycholate [extracellular space] ⇌ taurochenodeoxycholate [periplasm] | several | - | - | -
Taurodeoxycholic acid diffusion extracellular to periplasm | Taurodeoxycholic acid [extracellular space] ⇌ Taurodeoxycholic acid [periplasm] | several | - | - | -
Thiamin diffusion extracellular to periplasm | Thiamin [extracellular space] ⇌ Thiamin [periplasm] | several | - | - | -
thiamine transport via ABC system, periplasmatic | ATP [cytosol] + H2O [cytosol] + Thiamin [periplasm] → ADP [cytosol] + H+ [cytosol] + phosphate [cytosol] + Thiamin [cytosol] | several | - | - | -
L-threonine diffusion extracellular to periplasm | L-threonine [extracellular space] ⇌ L-threonine [periplasm] | several | - | - | -
L-threonine reversible transport via proton symport, periplasmatic | H+ [periplasm] + L-threonine [periplasm] ⇌ H+ [cytosol] + L-threonine [cytosol] | several | - | - | -
Thymidine diffusion extracellular to periplasm | Thymidine [extracellular space] ⇌ Thymidine [periplasm] | several | - | - | -
Thymidine Transport in via Proton Symport Reversible, periplasmatic | H+ [periplasm] + Thymidine [periplasm] ⇌ H+ [cytosol] + Thymidine [cytosol] | several | - | - | -
Trimethylamine N-oxide diffusion extracellular to periplasm | Trimethylamine N-oxide [extracellular space] ⇌ Trimethylamine N-oxide [periplasm] | several | - | - | -
trimethylamine diffusion extracellular to periplasm | trimethylamine [extracellular space] ⇌ trimethylamine [periplasm] | several | - | - | -
Trehalose diffusion extracellular to periplasm | Trehalose [extracellular space] ⇌ Trehalose [periplasm] | several | - | - | -
trehalose transport via PEP:Pyr PTS, periplasmatic | Phosphoenolpyruvate [cytosol] + Trehalose [periplasm] → Pyruvate [cytosol] + alpha,alpha-Trehalose 6-phosphate [cytosol] | several | 2.7.1.69 | - | -
L-tryptophan diffusion extracellular to periplasm | L-tryptophan [extracellular space] ⇌ L-tryptophan [periplasm] | several | - | - | -
L-tryptophan reversible transport via proton symport, periplasmatic | H+ [periplasm] + L-tryptophan [periplasm] ⇌ H+ [cytosol] + L-tryptophan [cytosol] | several | - | - | -
thiosulfate(2-) diffusion extracellular to periplasm | thiosulfate(2-) [extracellular space] ⇌ thiosulfate(2-) [periplasm] | several | - | - | -
thiosulfate transport via ABC system, periplasmatic | ATP [cytosol] + H2O [cytosol] + thiosulfate(2-) [periplasm] → ADP [cytosol] + H+ [cytosol] + phosphate [cytosol] + thiosulfate(2-) [cytosol] | several | 3.6.3.25 | - | -
tetradecanoate (n-C14:0) diffusion extracellular to periplasm | tetradecanoate (n-C14:0) [extracellular space] ⇌ tetradecanoate (n-C14:0) [periplasm] | several | - | - | -
Tetradecanoate transport via proton symport, periplasmatic | H+ [periplasm] + tetradecanoate (n-C14:0) [periplasm] → H+ [cytosol] + tetradecanoate (n-C14:0) [cytosol] | several | - | - | -
L-tyrosine diffusion extracellular to periplasm | L-tyrosine [extracellular space] ⇌ L-tyrosine [periplasm] | several | - | - | -
L-tyrosine reversible transport via proton symport, periplasmatic | H+ [periplasm] + L-tyrosine [periplasm] ⇌ H+ [cytosol] + L-tyrosine [cytosol] | several | - | - | -
uracil diffusion extracellular to periplasm | uracil [extracellular space] ⇌ uracil [periplasm] | several | - | - | -
uracil transport in via proton symport, periplasmatic | H+ [periplasm] + uracil [periplasm] → H+ [cytosol] + uracil [cytosol] | several | - | - | -
Uridine diffusion extracellular to periplasm | Uridine [extracellular space] ⇌ Uridine [periplasm] | several | - | - | -
Uridine Transport in via Proton Symport Reversible, periplasmatic | H+ [periplasm] + Uridine [periplasm] ⇌ H+ [cytosol] + Uridine [cytosol] | several | - | - | -
L-valine diffusion extracellular to periplasm | L-valine [extracellular space] ⇌ L-valine [periplasm] | several | - | - | -
L-valine transport via ABC system, periplasmatic | ATP [cytosol] + H2O [cytosol] + L-valine [periplasm] → ADP [cytosol] + H+ [cytosol] + phosphate [cytosol] + L-valine [cytosol] | several | - | - | -
L-valine reversible transport via proton symport, periplasmatic | H+ [periplasm] + L-valine [periplasm] ⇌ H+ [cytosol] + L-valine [cytosol] | several | - | - | -
Xanthine diffusion extracellular to periplasm | Xanthine [extracellular space] ⇌ Xanthine [periplasm] | several | - | - | -
xanthine transport in via proton symport, periplasmatic | H+ [periplasm] + Xanthine [periplasm] → H+ [cytosol] + Xanthine [cytosol] | several | - | - | -
xanthosine diffusion extracellular to periplasm | xanthosine [extracellular space] ⇌ xanthosine [periplasm] | several | - | - | -
Xanthosine transport via proton symport (periplasm), periplasmatic | H+ [periplasm] + xanthosine [periplasm] ⇌ H+ [cytosol] + xanthosine [cytosol] | several | - | - | -
aldehydo-D-xylose diffusion extracellular to periplasm | aldehydo-D-xylose [extracellular space] ⇌ aldehydo-D-xylose [periplasm] | several | - | - | -
D-xylose transport via ABC system, periplasmatic | ATP [cytosol] + H2O [cytosol] + aldehydo-D-xylose [periplasm] → ADP [cytosol] + H+ [cytosol] + phosphate [cytosol] + aldehydo-D-xylose [cytosol] | several | - | - | -
D-Xylose Reversible Transport, periplasmatic | aldehydo-D-xylose [periplasm] ⇌ aldehydo-D-xylose [cytosol] | several | - | - | -
Zinc diffusion extracellular to periplasm | Zinc [extracellular space] ⇌ Zinc [periplasm] | several | - | - | -
zinc transport via ABC system, periplasmatic | ATP [cytosol] + H2O [cytosol] + Zinc [periplasm] → ADP [cytosol] + H+ [cytosol] + phosphate [cytosol] + Zinc [cytosol] | several | 3.6.3.5 | - | -